One subsystem of GCA_023347275.1 (dienerlab/2026_strain_course), a genome-scale metabolic model of an organism or community that the file does not name: 3 reactions and 3 genes.

1. O-acetyl-L-homoserine:methanethiol 3-amino-3-carboxypropyltransferase, EC 2.5.1.49
   MTTL + O-Acetyl-L-homoserine => H+ + L-Methionine + Acetate  (cytosol)
   Genes: CP094468_1_443 or CP094468_1_663

2. O-acetyl-L-homoserine:hydrogen sulfide S-(3-amino-3-carboxypropyl)transferase, EC 2.5.1.49
   O-Acetyl-L-homoserine + H2S => Acetate + Homocysteine  (cytosol)
   Genes: CP094468_1_443 or CP094468_1_663

3. O3-acetyl-L-serine:thiosulfate 2-amino-2-carboxyethyltransferase (reducing, L-cysteine-forming), EC 2.5.1.49
   O-Acetyl-L-serine + H2S2O3 + trdrd => H+ + Acetate + L-Cysteine + Sulfite + trdox  (cytosol)
   Genes: CP094468_1_345 or CP094468_1_443 or CP094468_1_663

Genes: CP094468_1_443, CP094468_1_663, CP094468_1_345

Subsystem: S-methyl-5-thio-alpha-D-ribose 1-phosphate degradation III